A KEGG organism pathway
Organism: Dietzia psychralcaliphila (Prokaryotes > Bacteria > Actinomycetota > Dietzia) (part 1 of 3)
Projected from a reference pathway through KEGG orthologs, so not all of it need apply to this organism.

## Reaction sequence 1
Step 1: Pyruvate <=> (S)-2-Acetolactate. (S)-2-Acetolactate + CO2 <=> 2 Pyruvate (R00226, EC 2.2.1.6). Catalysed by acetolactate synthase I/II/III large subunit: A6048_09660; acetolactate synthase I/III small subunit: A6048_09655.
Step 2: (S)-2-Acetolactate <=> 3-Hydroxy-3-methyl-2-oxobutanoic acid (R05071, EC 1.1.1.86). Catalysed by ketol-acid reductoisomerase: A6048_09650.
Step 3: 3-Hydroxy-3-methyl-2-oxobutanoic acid <=> (R)-2,3-Dihydroxy-3-methylbutanoate. (R)-2,3-Dihydroxy-3-methylbutanoate + NADP+ <=> 3-Hydroxy-3-methyl-2-oxobutanoic acid + NADPH + H+ (R04440, EC 1.1.1.86). Catalysed by ketol-acid reductoisomerase: A6048_09650.
* Alternative to steps 2-3: (S)-2-Acetolactate => (R)-2,3-Dihydroxy-3-methylbutanoate. (R)-2,3-Dihydroxy-3-methylbutanoate + NADP+ <=> (S)-2-Acetolactate + NADPH + H+ (R04439, EC 1.1.1.86). Catalysed by ketol-acid reductoisomerase: A6048_09650.
Step 4: (R)-2,3-Dihydroxy-3-methylbutanoate <=> 3-Methyl-2-oxobutanoic acid. (R)-2,3-Dihydroxy-3-methylbutanoate <=> 3-Methyl-2-oxobutanoic acid + H2O (R04441, EC 4.2.1.9). Catalysed by dihydroxy-acid dehydratase: A6048_09670, A6048_10315.
Step 5: 3-Methyl-2-oxobutanoic acid <=> L-Valine. L-Valine + 2-Oxoglutarate <=> 3-Methyl-2-oxobutanoic acid + L-Glutamate (R01214, EC 2.6.1.42). Catalysed by branched-chain amino acid aminotransferase: A6048_06140.
Step 6: New starting compound: 2-Oxobutanoate <=> (S)-2-Aceto-2-hydroxybutanoate. Pyruvate + 2-Oxobutanoate <=> (S)-2-Aceto-2-hydroxybutanoate + CO2 (R08648, EC 2.2.1.6). Catalysed by acetolactate synthase I/II/III large subunit: A6048_09660; acetolactate synthase I/III small subunit: A6048_09655.
Step 7: (S)-2-Aceto-2-hydroxybutanoate <=> (R)-3-Hydroxy-3-methyl-2-oxopentanoate (R05069, EC 1.1.1.86). Catalysed by ketol-acid reductoisomerase: A6048_09650.
Step 8: (R)-3-Hydroxy-3-methyl-2-oxopentanoate <=> (R)-2,3-Dihydroxy-3-methylpentanoate. (R)-2,3-Dihydroxy-3-methylpentanoate + NADP+ <=> (R)-3-Hydroxy-3-methyl-2-oxopentanoate + NADPH + H+ (R05068, EC 1.1.1.86). Catalysed by ketol-acid reductoisomerase: A6048_09650.
Step 9: (R)-2,3-Dihydroxy-3-methylpentanoate <=> (S)-3-Methyl-2-oxopentanoic acid. (R)-2,3-Dihydroxy-3-methylpentanoate <=> (S)-3-Methyl-2-oxopentanoic acid + H2O (R05070, EC 4.2.1.9). Catalysed by dihydroxy-acid dehydratase: A6048_09670, A6048_10315.
Step 10: (S)-3-Methyl-2-oxopentanoic acid <=> L-Isoleucine. L-Isoleucine + 2-Oxoglutarate <=> (S)-3-Methyl-2-oxopentanoic acid + L-Glutamate (R02199, EC 2.6.1.42). Catalysed by branched-chain amino acid aminotransferase: A6048_06140.

## Reaction sequence 2
Step 1: D-Glyceraldehyde 3-phosphate + Pyruvate <=> 1-Deoxy-D-xylulose 5-phosphate. Pyruvate + D-Glyceraldehyde 3-phosphate <=> 1-Deoxy-D-xylulose 5-phosphate + CO2 (R05636, EC 2.2.1.7). Catalysed by 1-deoxy-D-xylulose-5-phosphate synthase: A6048_08955.
Step 2: 1-Deoxy-D-xylulose 5-phosphate <=> 2-C-Methyl-D-erythritol 4-phosphate. 2-C-Methyl-D-erythritol 4-phosphate + NADP+ <=> 1-Deoxy-D-xylulose 5-phosphate + NADPH + H+ (R05688, EC 1.1.1.267). Catalysed by 1-deoxy-D-xylulose-5-phosphate reductoisomerase: A6048_09270.
Step 3: 2-C-Methyl-D-erythritol 4-phosphate <=> 4-(Cytidine 5'-diphospho)-2-C-methyl-D-erythritol. 2-C-Methyl-D-erythritol 4-phosphate + CTP <=> 4-(Cytidine 5'-diphospho)-2-C-methyl-D-erythritol + Diphosphate (R05633, EC 2.7.7.60). Catalysed by 2-C-methyl-D-erythritol 4-phosphate cytidylyltransferase: A6048_02885.
Step 4: 4-(Cytidine 5'-diphospho)-2-C-methyl-D-erythritol <=> 2-Phospho-4-(cytidine 5'-diphospho)-2-C-methyl-D-erythritol. 4-(Cytidine 5'-diphospho)-2-C-methyl-D-erythritol + ATP <=> 2-Phospho-4-(cytidine 5'-diphospho)-2-C-methyl-D-erythritol + ADP (R05634, EC 2.7.1.148). Catalysed by 4-diphosphocytidyl-2-C-methyl-D-erythritol kinase: A6048_11710.
Step 5: 2-Phospho-4-(cytidine 5'-diphospho)-2-C-methyl-D-erythritol <=> 2-C-Methyl-D-erythritol 2,4-cyclodiphosphate. 2-Phospho-4-(cytidine 5'-diphospho)-2-C-methyl-D-erythritol <=> 2-C-Methyl-D-erythritol 2,4-cyclodiphosphate + CMP (R05637, EC 4.6.1.12). Catalysed by 2-C-methyl-D-erythritol 2,4-cyclodiphosphate synthase: A6048_02890.
Step 6: 2-C-Methyl-D-erythritol 2,4-cyclodiphosphate <=> 1-Hydroxy-2-methyl-2-butenyl 4-diphosphate. 2-C-Methyl-D-erythritol 2,4-cyclodiphosphate + 2 Reduced ferredoxin <=> 1-Hydroxy-2-methyl-2-butenyl 4-diphosphate + H2O + 2 Oxidized ferredoxin (R08689, EC 1.17.7.1). Catalysed by (E)-4-hydroxy-3-methylbut-2-enyl-diphosphate synthase: A6048_09260. Alternatively: 1-Hydroxy-2-methyl-2-butenyl 4-diphosphate + H2O + Oxidized flavodoxin <=> 2-C-Methyl-D-erythritol 2,4-cyclodiphosphate + Reduced flavodoxin (R10859, EC 1.17.7.3). Catalysed by (E)-4-hydroxy-3-methylbut-2-enyl-diphosphate synthase: A6048_09260.
Step 7: 1-Hydroxy-2-methyl-2-butenyl 4-diphosphate <=> Isopentenyl diphosphate. 1-Hydroxy-2-methyl-2-butenyl 4-diphosphate + 2 Reduced ferredoxin + 2 H+ <=> Isopentenyl diphosphate + 2 Oxidized ferredoxin + H2O (R05884, EC 1.17.7.4). Catalysed by 4-hydroxy-3-methylbut-2-en-1-yl diphosphate reductase: A6048_10485.
Step 8: Isopentenyl diphosphate <=> Dimethylallyl diphosphate (R01123, EC 5.3.3.2). Catalysed by isopentenyl-diphosphate Delta-isomerase: A6048_03530.

## Reaction sequence 3
Step 1: L-Glutamyl-tRNA(Glu) <=> (S)-4-Amino-5-oxopentanoate. L-Glutamyl-tRNA(Glu) + NADPH + H+ <=> (S)-4-Amino-5-oxopentanoate + tRNA(Glu) + NADP+ (R04109, EC 1.2.1.70). Catalysed by glutamyl-tRNA reductase: A6048_14250.
Step 2: (S)-4-Amino-5-oxopentanoate <=> 5-Aminolevulinate. 5-Aminolevulinate <=> (S)-4-Amino-5-oxopentanoate (R02272, EC 5.4.3.8). Catalysed by glutamate-1-semialdehyde 2,1-aminomutase: A6048_14210.
Step 3: 5-Aminolevulinate <=> Porphobilinogen. 2 5-Aminolevulinate <=> Porphobilinogen + 2 H2O (R00036, EC 4.2.1.24). Catalysed by porphobilinogen synthase: A6048_14235.
Step 4: Porphobilinogen <=> Hydroxymethylbilane. 4 Porphobilinogen + H2O <=> Hydroxymethylbilane + 4 Ammonia (R00084, EC 2.5.1.61). Catalysed by hydroxymethylbilane synthase: A6048_14245.
Step 5: Hydroxymethylbilane <=> Uroporphyrinogen III. Hydroxymethylbilane <=> Uroporphyrinogen III + H2O (R03165, EC 4.2.1.75). Catalysed by uroporphyrinogen-III synthase: A6048_03940; uroporphyrinogen III methyltransferase / synthase: A6048_14240.
Step 6: Uroporphyrinogen III <=> Precorrin 2. 2 S-Adenosyl-L-methionine + Uroporphyrinogen III <=> 2 S-Adenosyl-L-homocysteine + Precorrin 2 (R03194, EC 2.1.1.107). Catalysed by uroporphyrin-III C-methyltransferase / precorrin-2 dehydrogenase / sirohydrochlorin ferrochelatase: A6048_00655, A6048_09225; uroporphyrinogen III methyltransferase / synthase: A6048_14240.
Step 7: Precorrin 2 <=> Sirohydrochlorin. Precorrin 2 + NAD+ <=> Sirohydrochlorin + NADH + H+ (R03947, EC 1.3.1.76). Catalysed by uroporphyrin-III C-methyltransferase / precorrin-2 dehydrogenase / sirohydrochlorin ferrochelatase: A6048_00655, A6048_09225.
Step 8: Sirohydrochlorin <=> Siroheme. Siroheme + 2 H+ <=> Fe2+ + Sirohydrochlorin (R02864, EC 4.99.1.4). Catalysed by uroporphyrin-III C-methyltransferase / precorrin-2 dehydrogenase / sirohydrochlorin ferrochelatase: A6048_00655, A6048_09225.

## Reaction sequence 4
Step 1: L-Aspartate <=> 4-Phospho-L-aspartate. ATP + L-Aspartate <=> ADP + 4-Phospho-L-aspartate (R00480, EC 2.7.2.4). Catalysed by aspartate kinase: A6048_02015.
Step 2: 4-Phospho-L-aspartate <=> L-Aspartate 4-semialdehyde. L-Aspartate 4-semialdehyde + Orthophosphate + NADP+ <=> 4-Phospho-L-aspartate + NADPH + H+ (R02291, EC 1.2.1.11). Catalysed by aspartate-semialdehyde dehydrogenase: A6048_02025.
Step 3: L-Aspartate 4-semialdehyde <=> L-Homoserine. L-Homoserine + NAD+ <=> L-Aspartate 4-semialdehyde + NADH + H+ (R01773, EC 1.1.1.3). Catalysed by homoserine dehydrogenase: A6048_09900. Alternatively: L-Homoserine + NADP+ <=> L-Aspartate 4-semialdehyde + NADPH + H+ (R01775, EC 1.1.1.3). Catalysed by homoserine dehydrogenase: A6048_09900.
Step 4: L-Homoserine <=> O-Phospho-L-homoserine. ATP + L-Homoserine <=> ADP + O-Phospho-L-homoserine (R01771, EC 2.7.1.39). Catalysed by homoserine kinase: A6048_09890.
Step 5: O-Phospho-L-homoserine <=> L-Threonine. O-Phospho-L-homoserine + H2O <=> L-Threonine + Orthophosphate (R01466, EC 4.2.3.1). Catalysed by threonine synthase: A6048_09895.

## Reaction sequence 5
Step 1: L-Valine <=> 3-Methyl-2-oxobutanoic acid. Reaction R01214 (A6048_06140), as in step 5 of reaction sequence 1.
Step 2: 3-Methyl-2-oxobutanoic acid <=> 2-Dehydropantoate. 5,10-Methylenetetrahydrofolate + 3-Methyl-2-oxobutanoic acid + H2O <=> Tetrahydrofolate + 2-Dehydropantoate (R01226, EC 2.1.2.11). Catalysed by 3-methyl-2-oxobutanoate hydroxymethyltransferase: A6048_06055.
Step 3: 2-Dehydropantoate <=> (R)-Pantoate. (R)-Pantoate + NADP+ <=> 2-Dehydropantoate + NADPH + H+ (R02472, EC 1.1.1.169). Catalysed by 2-dehydropantoate 2-reductase: A6048_17455.
Step 4: New starting compound: L-Aspartate <=> beta-Alanine. L-Aspartate <=> beta-Alanine + CO2 (R00489, EC 4.1.1.11, 4.1.1.15). Catalysed by aspartate 1-decarboxylase: A6048_02750; glutamate decarboxylase: A6048_05680.
Step 5: (R)-Pantoate + beta-Alanine <=> Pantothenate. ATP + (R)-Pantoate + beta-Alanine <=> AMP + Diphosphate + Pantothenate (R02473, EC 6.3.2.1). Catalysed by pantoate--beta-alanine ligase: A6048_02745.

## Reaction sequence 6
Step 1: 3-Methyl-2-oxobutanoic acid + Acetyl-CoA <=> alpha-Isopropylmalate. alpha-Isopropylmalate + CoA <=> Acetyl-CoA + 3-Methyl-2-oxobutanoic acid + H2O (R01213, EC 2.3.3.13). Catalysed by 2-isopropylmalate synthase: A6048_01995.
Step 2: alpha-Isopropylmalate <=> (2R,3S)-3-Isopropylmalate. alpha-Isopropylmalate <=> 2-Isopropylmaleate + H2O (R03968, EC 4.2.1.33). Catalysed by 3-isopropylmalate/(R)-2-methylmalate dehydratase large subunit: A6048_09555; 3-isopropylmalate/(R)-2-methylmalate dehydratase small subunit: A6048_09550. Then: (2R,3S)-3-Isopropylmalate <=> 2-Isopropylmaleate + H2O (R04001, EC 4.2.1.33). Catalysed by 3-isopropylmalate/(R)-2-methylmalate dehydratase large subunit: A6048_09555; 3-isopropylmalate/(R)-2-methylmalate dehydratase small subunit: A6048_09550.
Step 3: (2R,3S)-3-Isopropylmalate => 4-Methyl-2-oxopentanoate. (2R,3S)-3-Isopropylmalate + NAD+ <=> (2S)-2-Isopropyl-3-oxosuccinate + NADH + H+ (R04426, EC 1.1.1.85). Catalysed by 3-isopropylmalate dehydrogenase: A6048_09625. Then: 4-Methyl-2-oxopentanoate + CO2 <=> (2S)-2-Isopropyl-3-oxosuccinate (R01652). Non-enzymatic.

## Reaction sequence 7
Step 1: D-Glucose 1-phosphate <=> dTDP-glucose. dTTP + D-Glucose 1-phosphate <=> Diphosphate + dTDP-glucose (R02328, EC 2.7.7.24). Catalysed by glucose-1-phosphate thymidylyltransferase: A6048_11310, A6048_13095.
Step 2: dTDP-glucose <=> dTDP-4-oxo-6-deoxy-D-glucose. dTDP-glucose <=> dTDP-4-oxo-6-deoxy-D-glucose + H2O (R06513, EC 4.2.1.46). Catalysed by dTDP-glucose 4,6-dehydratase: A6048_13100.
Step 3: dTDP-4-oxo-6-deoxy-D-glucose <=> dTDP-4-dehydro-beta-L-rhamnose (R06514, EC 5.1.3.13). Catalysed by dTDP-4-dehydrorhamnose 3,5-epimerase: A6048_13065.
Step 4: dTDP-4-dehydro-beta-L-rhamnose <=> dTDP-L-rhamnose. dTDP-L-rhamnose + NADP+ <=> dTDP-4-dehydro-beta-L-rhamnose + NADPH + H+ (R02777, EC 1.1.1.133). Catalysed by dTDP-4-dehydrorhamnose reductase: A6048_13090.

## Reaction sequence 8
Step 1: Dimethylallyl diphosphate + Isopentenyl diphosphate <=> Geranyl diphosphate. Dimethylallyl diphosphate + Isopentenyl diphosphate <=> Diphosphate + Geranyl diphosphate (R01658, EC 2.5.1.1). Catalysed by geranylgeranyl diphosphate synthase, type I: A6048_06300, A6048_12885.
Step 2: Geranyl diphosphate + Isopentenyl diphosphate <=> trans,trans-Farnesyl diphosphate. Geranyl diphosphate + Isopentenyl diphosphate <=> Diphosphate + trans,trans-Farnesyl diphosphate (R02003, EC 2.5.1.10). Catalysed by geranylgeranyl diphosphate synthase, type I: A6048_06300, A6048_12885.
Step 3: trans,trans-Farnesyl diphosphate + Isopentenyl diphosphate <=> Geranylgeranyl diphosphate. trans,trans-Farnesyl diphosphate + Isopentenyl diphosphate <=> Diphosphate + Geranylgeranyl diphosphate (R02061, EC 2.5.1.29). Catalysed by geranylgeranyl diphosphate synthase, type I: A6048_06300, A6048_12885.

## Reaction sequence 9
Step 1: L-Serine <=> O-Acetyl-L-serine. L-Serine + Acetyl-CoA <=> O-Acetyl-L-serine + CoA (R00586, EC 2.3.1.30). Catalysed by serine O-acetyltransferase: A6048_01105, A6048_16245.
Step 2: O-Acetyl-L-serine + Hydrogen sulfide <=> L-Cysteine. O-Acetyl-L-serine + Hydrogen sulfide <=> L-Cysteine + Acetate (R00897, EC 2.5.1.47). Catalysed by cysteine synthase: A6048_01110.

## Reaction sequence 10 (genes listed for only part of it)
Step 1: 5-Phospho-alpha-D-ribose 1-diphosphate <=> 1-(5-Phospho-D-ribosyl)-ATP. 1-(5-Phospho-D-ribosyl)-ATP + Diphosphate <=> ATP + 5-Phospho-alpha-D-ribose 1-diphosphate (R01071, EC 2.4.2.17). Catalysed by ATP phosphoribosyltransferase: A6048_08165.
Step 2: 1-(5-Phospho-D-ribosyl)-ATP <=> Phosphoribosyl-AMP. 1-(5-Phospho-D-ribosyl)-ATP + H2O <=> Phosphoribosyl-AMP + Diphosphate (R04035, EC 3.6.1.31). Catalysed by phosphoribosyl-ATP pyrophosphohydrolase: hisE (A6048_08170).
Step 3: Phosphoribosyl-AMP <=> 5-(5-Phospho-D-ribosylaminoformimino)-1-(5-phosphoribosyl)-imidazole-4-carboxamide. Phosphoribosyl-AMP + H2O <=> 5-(5-Phospho-D-ribosylaminoformimino)-1-(5-phosphoribosyl)-imidazole-4-carboxamide (R04037, EC 3.5.4.19). Catalysed by phosphoribosyl-AMP cyclohydrolase: A6048_06855.
Step 4: 5-(5-Phospho-D-ribosylaminoformimino)-1-(5-phosphoribosyl)-imidazole-4-carboxamide <=> N-(5'-Phospho-D-1'-ribulosylformimino)-5-amino-1-(5''-phospho-D-ribosyl)-4-imidazolecarboxamide (R04640, EC 5.3.1.16). Catalysed by phosphoribosyl isomerase A: A6048_06840.
Step 5: N-(5'-Phospho-D-1'-ribulosylformimino)-5-amino-1-(5''-phospho-D-ribosyl)-4-imidazolecarboxamide <=> D-erythro-1-(Imidazol-4-yl)glycerol 3-phosphate. N-(5'-Phospho-D-1'-ribulosylformimino)-5-amino-1-(5''-phospho-D-ribosyl)-4-imidazolecarboxamide + L-Glutamine <=> D-erythro-1-(Imidazol-4-yl)glycerol 3-phosphate + 1-(5'-Phosphoribosyl)-5-amino-4-imidazolecarboxamide + L-Glutamate (R04558, EC 4.3.2.10). Catalysed by imidazole glycerol-phosphate synthase subunit HisF: A6048_06850; imidazole glycerol-phosphate synthase subunit HisH: A6048_06830.
Step 6: D-erythro-1-(Imidazol-4-yl)glycerol 3-phosphate <=> 3-(Imidazol-4-yl)-2-oxopropyl phosphate. D-erythro-1-(Imidazol-4-yl)glycerol 3-phosphate <=> 3-(Imidazol-4-yl)-2-oxopropyl phosphate + H2O (R03457, EC 4.2.1.19). Catalysed by imidazoleglycerol-phosphate dehydratase: A6048_06820.
Step 7: 3-(Imidazol-4-yl)-2-oxopropyl phosphate <=> L-Histidinol phosphate. L-Histidinol phosphate + 2-Oxoglutarate <=> 3-(Imidazol-4-yl)-2-oxopropyl phosphate + L-Glutamate (R03243, EC 2.6.1.9). Catalysed by histidinol-phosphate aminotransferase: A6048_01700, A6048_06010, A6048_06815.
Step 8: L-Histidinol phosphate <=> L-Histidinol. Reaction R03013. No gene is listed for this step.
Step 9: L-Histidinol <=> L-Histidinal. L-Histidinol + NAD+ <=> L-Histidinal + NADH + H+ (R03012, EC 1.1.1.23). Catalysed by histidinol dehydrogenase: A6048_06810.
Step 10: L-Histidinal <=> L-Histidine. L-Histidinal + H2O + NAD+ <=> L-Histidine + NADH + H+ (R01163, EC 1.1.1.23). Catalysed by histidinol dehydrogenase: A6048_06810.

## Reaction sequence 11 (genes listed for only part of it)
Step 1: L-Glutamate <=> L-Glutamyl-tRNA(Glu). tRNA(Glu) + L-Glutamate + ATP <=> L-Glutamyl-tRNA(Glu) + Diphosphate + AMP (R05578, EC 6.1.1.17). Catalysed by glutamyl-tRNA synthetase: A6048_01825, A6048_09600.
Step 2: L-Glutamyl-tRNA(Glu) <=> (S)-4-Amino-5-oxopentanoate. Reaction R04109 (A6048_14250), as in step 1 of reaction sequence 3.
Step 3: (S)-4-Amino-5-oxopentanoate <=> 5-Aminolevulinate. Reaction R02272 (A6048_14210), as in step 2 of reaction sequence 3.
Step 4: 5-Aminolevulinate <=> Porphobilinogen. Reaction R00036 (A6048_14235), as in step 3 of reaction sequence 3.
Step 5: Porphobilinogen <=> Hydroxymethylbilane. Reaction R00084 (A6048_14245), as in step 4 of reaction sequence 3.
Step 6: Hydroxymethylbilane <=> Uroporphyrinogen III. Reaction R03165 (A6048_03940, A6048_14240), as in step 5 of reaction sequence 3.
Step 7: Uroporphyrinogen III <=> Coproporphyrinogen III. Uroporphyrinogen III <=> Coproporphyrinogen III + 4 CO2 (R03197, EC 4.1.1.37). Catalysed by uroporphyrinogen decarboxylase: A6048_08940.
Step 8: Coproporphyrinogen III <=> Protoporphyrinogen IX. Reaction R03220 or R06895. No gene is listed for this step.
Step 9: Protoporphyrinogen IX <=> Protoporphyrin. Protoporphyrinogen IX + 3 Oxygen <=> Protoporphyrin + 3 Hydrogen peroxide (R03222, EC 1.3.3.4). Catalysed by protoporphyrinogen/coproporphyrinogen III oxidase: A6048_08935.
Step 10: Protoporphyrin <=> Heme. Protoporphyrin + Fe2+ <=> Heme + 2 H+ (R00310, EC 4.98.1.1). Catalysed by protoporphyrin/coproporphyrin ferrochelatase: A6048_08325.

## Reaction sequence 12 (genes listed for only part of it)
Step 1: GTP <=> 2,5-Diamino-6-(5-phospho-D-ribosylamino)pyrimidin-4(3H)-one. GTP + 4 H2O <=> Formate + 2,5-Diamino-6-(5-phospho-D-ribosylamino)pyrimidin-4(3H)-one + 2 Orthophosphate (R00425, EC 3.5.4.25). Catalysed by 3,4-dihydroxy 2-butanone 4-phosphate synthase / GTP cyclohydrolase II: A6048_08575.
Step 2: 2,5-Diamino-6-(5-phospho-D-ribosylamino)pyrimidin-4(3H)-one <=> 5-Amino-6-(5'-phosphoribosylamino)uracil. 2,5-Diamino-6-(5-phospho-D-ribosylamino)pyrimidin-4(3H)-one + H2O <=> 5-Amino-6-(5'-phosphoribosylamino)uracil + Ammonia (R03459, EC 3.5.4.26). Catalysed by diaminohydroxyphosphoribosylaminopyrimidine deaminase / 5-amino-6-(5-phosphoribosylamino)uracil reductase: A6048_08585.
Step 3: 5-Amino-6-(5'-phosphoribosylamino)uracil <=> 5-Amino-6-(5'-phospho-D-ribitylamino)uracil. 5-Amino-6-(5'-phospho-D-ribitylamino)uracil + NADP+ <=> 5-Amino-6-(5'-phosphoribosylamino)uracil + NADPH + H+ (R03458, EC 1.1.1.193). Catalysed by diaminohydroxyphosphoribosylaminopyrimidine deaminase / 5-amino-6-(5-phosphoribosylamino)uracil reductase: A6048_08585.
Step 4: 5-Amino-6-(5'-phospho-D-ribitylamino)uracil <=> 5-Amino-6-(1-D-ribitylamino)uracil. Reaction R07280. No gene is listed for this step.
Step 5: New starting compound: D-Ribulose 5-phosphate <=> L-3,4-Dihydroxybutan-2-one 4-phosphate. D-Ribulose 5-phosphate <=> L-3,4-Dihydroxybutan-2-one 4-phosphate + Formate (R07281, EC 4.1.99.12). Catalysed by 3,4-dihydroxy 2-butanone 4-phosphate synthase / GTP cyclohydrolase II: A6048_08575.
Step 6: 5-Amino-6-(1-D-ribitylamino)uracil + L-3,4-Dihydroxybutan-2-one 4-phosphate <=> 6,7-Dimethyl-8-(D-ribityl)lumazine. 5-Amino-6-(1-D-ribitylamino)uracil + L-3,4-Dihydroxybutan-2-one 4-phosphate <=> 6,7-Dimethyl-8-(D-ribityl)lumazine + 2 H2O + Orthophosphate (R04457, EC 2.5.1.78). Catalysed by 6,7-dimethyl-8-ribityllumazine synthase: A6048_08570.
Step 7: 6,7-Dimethyl-8-(D-ribityl)lumazine <=> Riboflavin. 2 6,7-Dimethyl-8-(D-ribityl)lumazine <=> Riboflavin + 5-Amino-6-(1-D-ribitylamino)uracil (R00066, EC 2.5.1.9). Catalysed by riboflavin synthase: A6048_08580.
Step 8: Riboflavin <=> FMN. ATP + Riboflavin <=> ADP + FMN (R00549, EC 2.7.1.26). Catalysed by riboflavin kinase / FMN adenylyltransferase: A6048_09150.
Step 9: FMN <=> FAD. ATP + FMN <=> Diphosphate + FAD (R00161, EC 2.7.7.2). Catalysed by riboflavin kinase / FMN adenylyltransferase: A6048_09150.

## Reaction sequence 13 (genes listed for only part of it)
Step 1: L-Aspartate <=> 4-Phospho-L-aspartate. Reaction R00480 (A6048_02015), as in step 1 of reaction sequence 4.
Step 2: 4-Phospho-L-aspartate <=> L-Aspartate 4-semialdehyde. Reaction R02291 (A6048_02025), as in step 2 of reaction sequence 4.
Step 3: L-Aspartate 4-semialdehyde <=> (2S,4S)-4-Hydroxy-2,3,4,5-tetrahydrodipicolinate. L-Aspartate 4-semialdehyde + Pyruvate <=> (2S,4S)-4-Hydroxy-2,3,4,5-tetrahydrodipicolinate + H2O (R10147, EC 4.3.3.7). Catalysed by 4-hydroxy-tetrahydrodipicolinate synthase: A6048_09110, A6048_16270, A6048_17115.
Step 4: (2S,4S)-4-Hydroxy-2,3,4,5-tetrahydrodipicolinate <=> 2,3,4,5-Tetrahydrodipicolinate. 2,3,4,5-Tetrahydrodipicolinate + NAD+ + H2O <=> (2S,4S)-4-Hydroxy-2,3,4,5-tetrahydrodipicolinate + NADH + H+ (R04198, EC 1.17.1.8). Catalysed by 4-hydroxy-tetrahydrodipicolinate reductase: A6048_09130, A6048_14150. Alternatively: 2,3,4,5-Tetrahydrodipicolinate + NADP+ + H2O <=> (2S,4S)-4-Hydroxy-2,3,4,5-tetrahydrodipicolinate + NADPH + H+ (R04199, EC 1.17.1.8). Catalysed by 4-hydroxy-tetrahydrodipicolinate reductase: A6048_09130, A6048_14150.
Step 5: 2,3,4,5-Tetrahydrodipicolinate <=> LL-2,6-Diaminoheptanedioate. Reaction R07613. No gene is listed for this step.
Step 6: LL-2,6-Diaminoheptanedioate <=> meso-2,6-Diaminoheptanedioate (R02735, EC 5.1.1.7). Catalysed by diaminopimelate epimerase: A6048_09015.
Step 7: meso-2,6-Diaminoheptanedioate <=> L-Lysine. meso-2,6-Diaminoheptanedioate <=> L-Lysine + CO2 (R00451, EC 4.1.1.20). Catalysed by diaminopimelate decarboxylase: A6048_09905.

## Reaction sequence 14 (genes listed for only part of it)
Step 1: Chorismate <=> Isochorismate (R01717, EC 5.4.4.2). Catalysed by isochorismate synthase: A6048_09605.
Step 2: Isochorismate <=> 2-Succinyl-5-enolpyruvyl-6-hydroxy-3-cyclohexene-1-carboxylate. Reaction R08165. No gene is listed for this step.
Step 3: 2-Succinyl-5-enolpyruvyl-6-hydroxy-3-cyclohexene-1-carboxylate <=> (1R,6R)-6-Hydroxy-2-succinylcyclohexa-2,4-diene-1-carboxylate. Reaction R08166. No gene is listed for this step.
Step 4: (1R,6R)-6-Hydroxy-2-succinylcyclohexa-2,4-diene-1-carboxylate <=> 2-Succinylbenzoate. 2-Succinylbenzoate + H2O <=> (1R,6R)-6-Hydroxy-2-succinylcyclohexa-2,4-diene-1-carboxylate (R04031, EC 4.2.1.113). Catalysed by o-succinylbenzoate synthase: A6048_12970.
Step 5: 2-Succinylbenzoate <=> 2-Succinylbenzoyl-CoA. ATP + 2-Succinylbenzoate + CoA <=> AMP + Diphosphate + 2-Succinylbenzoyl-CoA (R04030, EC 6.2.1.26). Catalysed by o-succinylbenzoate---CoA ligase: A6048_13005.
Step 6: 2-Succinylbenzoyl-CoA <=> 1,4-Dihydroxy-2-naphthoyl-CoA. 2-Succinylbenzoyl-CoA <=> 1,4-Dihydroxy-2-naphthoyl-CoA + H2O (R07263, EC 4.1.3.36). Catalysed by naphthoate synthase: A6048_12975.
Step 7: 1,4-Dihydroxy-2-naphthoyl-CoA <=> 1,4-Dihydroxy-2-naphthoate. 1,4-Dihydroxy-2-naphthoyl-CoA + H2O <=> 1,4-Dihydroxy-2-naphthoate + CoA (R07262, EC 3.1.2.28). Catalysed by 1,4-dihydroxy-2-naphthoyl-CoA hydrolase: A6048_07555, A6048_08025.
Step 8: 1,4-Dihydroxy-2-naphthoate + all-trans-Polyprenyl diphosphate <=> Demethylmenaquinol. all-trans-Polyprenyl diphosphate + 1,4-Dihydroxy-2-naphthoate <=> Demethylmenaquinol + Diphosphate + CO2 (R10757, EC 2.5.1.74). Catalysed by 1,4-dihydroxy-2-naphthoate polyprenyltransferase: A6048_13010.
Step 9: Demethylmenaquinol <=> Menaquinol. Demethylmenaquinol + S-Adenosyl-L-methionine <=> Menaquinol + S-Adenosyl-L-homocysteine (R09736, EC 2.1.1.163). Catalysed by demethylmenaquinone methyltransferase / 2-methoxy-6-polyprenyl-1,4-benzoquinol methylase: A6048_12925.

## Reaction sequence 15 (genes listed for only part of it)
Step 1: Phosphoenolpyruvate + D-Erythrose 4-phosphate <=> 2-Dehydro-3-deoxy-D-arabino-heptonate 7-phosphate. Phosphoenolpyruvate + D-Erythrose 4-phosphate + H2O <=> 2-Dehydro-3-deoxy-D-arabino-heptonate 7-phosphate + Orthophosphate (R01826, EC 2.5.1.54). Catalysed by 3-deoxy-7-phosphoheptulonate synthase: A6048_06280, A6048_10650.
Step 2: 2-Dehydro-3-deoxy-D-arabino-heptonate 7-phosphate <=> 3-Dehydroquinate. 2-Dehydro-3-deoxy-D-arabino-heptonate 7-phosphate <=> 3-Dehydroquinate + Orthophosphate (R03083, EC 4.2.3.4). Catalysed by 3-dehydroquinate synthase: A6048_08695.
Step 3: 3-Dehydroquinate <=> 3-Dehydroshikimate. 3-Dehydroquinate <=> 3-Dehydroshikimate + H2O (R03084, EC 4.2.1.10). Catalysed by 3-dehydroquinate dehydratase I: A6048_16140.
Step 4: 3-Dehydroshikimate <=> Shikimate. Reaction R02413. No gene is listed for this step.
Step 5: Shikimate <=> Shikimate 3-phosphate. ATP + Shikimate <=> ADP + Shikimate 3-phosphate (R02412, EC 2.7.1.71). Catalysed by shikimate kinase: A6048_08700.
Step 6: Shikimate 3-phosphate <=> 5-O-(1-Carboxyvinyl)-3-phosphoshikimate. Phosphoenolpyruvate + Shikimate 3-phosphate <=> Orthophosphate + 5-O-(1-Carboxyvinyl)-3-phosphoshikimate (R03460, EC 2.5.1.19). Catalysed by 3-phosphoshikimate 1-carboxyvinyltransferase: A6048_04720.
Step 7: 5-O-(1-Carboxyvinyl)-3-phosphoshikimate <=> Chorismate. 5-O-(1-Carboxyvinyl)-3-phosphoshikimate <=> Chorismate + Orthophosphate (R01714, EC 4.2.3.5). Catalysed by chorismate synthase: A6048_08705.

## Reaction sequence 16
Step 1: Chorismate <=> Anthranilate. Chorismate + Ammonia <=> Anthranilate + Pyruvate + H2O (R00985, EC 4.1.3.27). Catalysed by anthranilate synthase component I: A6048_06865. Alternatively: Chorismate + L-Glutamine <=> Anthranilate + Pyruvate + L-Glutamate (R00986, EC 4.1.3.27). Catalysed by anthranilate synthase component I: A6048_06865.
Step 2: Anthranilate <=> N-(5-Phospho-D-ribosyl)anthranilate. N-(5-Phospho-D-ribosyl)anthranilate + Diphosphate <=> Anthranilate + 5-Phospho-alpha-D-ribose 1-diphosphate (R01073, EC 2.4.2.18). Catalysed by anthranilate phosphoribosyltransferase: A6048_06225.
Step 3: N-(5-Phospho-D-ribosyl)anthranilate <=> 1-(2-Carboxyphenylamino)-1-deoxy-D-ribulose 5-phosphate (R03509, EC 5.3.1.24). Catalysed by phosphoribosyl isomerase A: A6048_06840.
Step 4: 1-(2-Carboxyphenylamino)-1-deoxy-D-ribulose 5-phosphate <=> Indoleglycerol phosphate. 1-(2-Carboxyphenylamino)-1-deoxy-D-ribulose 5-phosphate <=> Indoleglycerol phosphate + CO2 + H2O (R03508, EC 4.1.1.48). Catalysed by indole-3-glycerol phosphate synthase: A6048_06875.
Step 5: Indoleglycerol phosphate <=> L-Tryptophan. L-Serine + Indoleglycerol phosphate <=> L-Tryptophan + D-Glyceraldehyde 3-phosphate + H2O (R02722, EC 4.2.1.20). Catalysed by tryptophan synthase alpha chain: A6048_06885; tryptophan synthase beta chain: A6048_06880; tryptophan synthase beta chain: A6048_00120.

## Reaction sequence 17 (genes listed for only part of it)
Step 1: Acetyl-CoA + Oxaloacetate <=> Citrate. Citrate + CoA <=> Acetyl-CoA + H2O + Oxaloacetate (R00351, EC 2.3.3.1). Catalysed by citrate synthase: gltA (A6048_04045).
Step 2: Citrate <=> cis-Aconitate. Citrate <=> cis-Aconitate + H2O (R01325, EC 4.2.1.3). Catalysed by aconitate hydratase A / 2-methylisocitrate dehydratase: acnA (A6048_08365).
Step 3: cis-Aconitate <=> Isocitrate. Isocitrate <=> cis-Aconitate + H2O (R01900, EC 4.2.1.3). Catalysed by aconitate hydratase A / 2-methylisocitrate dehydratase: acnA.
Step 4: Isocitrate <=> Glyoxylate. Isocitrate <=> Succinate + Glyoxylate (R00479, EC 4.1.3.1). Catalysed by isocitrate/methylisocitrate lyase: A6048_14520.
Step 5: Acetyl-CoA + Glyoxylate <=> (S)-Malate. (S)-Malate + CoA <=> Acetyl-CoA + H2O + Glyoxylate (R00472, EC 2.3.3.9). Catalysed by malate synthase: A6048_09020.
Step 6: (S)-Malate <=> Oxaloacetate. Reaction R00342. No gene is listed for this step.

Name of this pathway: Biosynthesis of secondary metabolites - Dietzia psychralcaliphila
KEGG pathway dpc01110
Class: Pathway map
